One subsystem of AGORA2 Bifidobacterium breve 2L, a genome-scale metabolic model of Bifidobacterium breve 2L, version 2.01: 3 reactions and 3 genes.

1. Glyoxylate Oxidase
   glyoxylate + Water + Nicotinamide adenine dinucleotide => 2 proton + Nicotinamide adenine dinucleotide - reduced + oxalate(2-)  (cytosol)
   Genes: B2L_RS04000

2. lacaldehyde reductase (S-propane-1,2-diol forming), EC 1.1.1.77
   proton + (S)-lactaldehyde + Nicotinamide adenine dinucleotide - reduced <=> (S)-propane-1,2-diol + Nicotinamide adenine dinucleotide  (cytosol)
   Genes: B2L_RS07015

3. Phosphoglycolate Phosphatase, EC 3.1.3.18
   2-phosphonatoglycolate(3-) + Water => glycolate + hydrogenphosphate  (cytosol)
   Genes: B2L_RS01230

Subsystem: Glyoxylate and dicarboxylate metabolism